One subsystem of Path2Models BMID000000141171, a genome-scale metabolic model of Treponema pallidum subsp. pertenue (strain CDC2): 1 reaction and 1 gene.
The model assigns no subsystems; reactions are grouped by the KEGG pathway of their KEGG reaction, so a group may be only a fragment of its pathway. Arrows are two-way because the pipeline did not curate directions.

1. D-glyceraldehyde-3-phosphate aldose-ketose-isomerase, EC 5.3.1.1
   glycerone phosphate <-> D-glyceraldehyde 3-phosphate  (intracellular)
   Genes: TPECDC2_0537
   KEGG R01015

Subsystem: Inositol phosphate metabolism